A KEGG organism pathway
Organism: Yersinia ruckeri Big Creek 74 (serotype O2) (Prokaryotes > Bacteria > Enterobacteria > Yersinia)
Derived from the reference map by orthology, which does not show that the pathway is active here.

## Reactions
- Methylphosphonate => alpha-D-Ribose 1-methylphosphonate 5-triphosphate. ATP + Methylphosphonate <=> alpha-D-Ribose 1-methylphosphonate 5-triphosphate + Adenine (R10185, EC 2.7.8.37). Catalysed by alpha-D-ribose 1-methylphosphonate 5-triphosphate synthase subunit PhnL: UGYR_12180; alpha-D-ribose 1-methylphosphonate 5-triphosphate synthase subunit PhnI: UGYR_12195; alpha-D-ribose 1-methylphosphonate 5-triphosphate synthase subunit PhnH: phnH (UGYR_12200); alpha-D-ribose 1-methylphosphonate 5-triphosphate synthase subunit PhnG: UGYR_12205.
- alpha-D-Ribose 1-methylphosphonate 5-triphosphate => alpha-D-Ribose 1-methylphosphonate 5-phosphate. alpha-D-Ribose 1-methylphosphonate 5-triphosphate + H2O <=> alpha-D-Ribose 1-methylphosphonate 5-phosphate + Diphosphate (R10186, EC 3.6.1.63). Catalysed by alpha-D-ribose 1-methylphosphonate 5-triphosphate diphosphatase: UGYR_12175.
- alpha-D-Ribose 1-methylphosphonate 5-phosphate => Methane + alpha-D-Ribose 1,2-cyclic phosphate 5-phosphate. alpha-D-Ribose 1-methylphosphonate 5-phosphate + S-Adenosyl-L-methionine + Reduced acceptor <=> alpha-D-Ribose 1,2-cyclic phosphate 5-phosphate + Methane + L-Methionine + 5'-Deoxyadenosine + Acceptor (R10204, EC 4.7.1.1). Catalysed by alpha-D-ribose 1-methylphosphonate 5-phosphate C-P lyase: UGYR_12190.
- alpha-D-Ribose 1,2-cyclic phosphate 5-phosphate => D-Ribose 1,5-bisphosphate. alpha-D-Ribose 1,2-cyclic phosphate 5-phosphate + H2O <=> D-Ribose 1,5-bisphosphate (R10205, EC 3.1.4.55). Catalysed by phosphoribosyl 1,2-cyclic phosphate phosphodiesterase: phnP (UGYR_12165).

This pathway is Phosphonate and phosphinate metabolism - Yersinia ruckeri Big Creek 74 (serotype O2).
KEGG pathway yrb00440
Class: Metabolism > Metabolism of other amino acids

Natural products containing carbon-phosphorous bonds, so-called C-P compounds, are derivatives of phosphonate and phosphinate with substitution of alkyl group for hydrogen of phosphorus-hydrogen bonds. C-P compounds have been found in many organisms, but only protists and bacteria, mostly Actinobacteria, have biosynthetic capacity. A common reaction in the biosynthetic pathway is C-P bond forming reaction from phosphoenolpyruvate (PEP) to phosphonopyruvate (PnPy) catalyzed by PEP phosphomutase. 2-Aminoethylphosphonate (AEP) is the most abundant C-P compound in the natural world. AEP derivatives include phosphonoprotein, phosphonoglycan, and phosphonolipid. Other known C-P compounds are bioactive substances used in medicine (antibiotics) and agriculture (herbicide) such as fosfomycin, FR-33289, rhizocticin, and bialaphos.
